The Consensus Genome-Scale Metabolic Model of Yeast (hongzhonglu/digital_cell_course): SLIME reaction (part 1 of 2)
Organism: Saccharomyces cerevisiae S288C
188 reactions.

reaction | equation | compartment | EC | gene rule | PMID
r_1449: inositol-P-ceramide B' (C24) [Golgi] SLIME rxn | inositol-P-ceramide B' (C24) [Golgi] -> 0.910264 inositol-P-ceramide backbone [Golgi] + 0.284483 C18:0 chain [cytoplasm] + 0.368644 C24:0 chain [cytoplasm] | several | - | - | -
r_4065: lipid chain pseudoreaction | 0.00808584 C16:0 chain + 0.0237302 C16:1 chain + 0.00226632 C18:0 chain + 0.00870664 C18:1 chain -> lipid chain | cytoplasm | - | - | -
r_1450: inositol-P-ceramide B' (C26) [Golgi] SLIME rxn | inositol-P-ceramide B' (C26) [Golgi] -> 0.938317 inositol-P-ceramide backbone [Golgi] + 0.284483 C18:0 chain [cytoplasm] + 0.396698 C26:0 chain [cytoplasm] | several | - | - | -
r_1451: inositol-P-ceramide C (C24) [Golgi] SLIME rxn | inositol-P-ceramide C (C24) [Golgi] -> 0.926263 inositol-P-ceramide backbone [Golgi] + 0.284483 C18:0 chain [cytoplasm] + 0.368644 C24:0 chain [cytoplasm] | several | - | - | -
r_1452: inositol-P-ceramide C (C26) [Golgi] SLIME rxn | inositol-P-ceramide C (C26) [Golgi] -> 0.954317 inositol-P-ceramide backbone [Golgi] + 0.284483 C18:0 chain [cytoplasm] + 0.396698 C26:0 chain [cytoplasm] | several | - | - | -
r_1453: inositol-P-ceramide A (C24) [Golgi] SLIME rxn | inositol-P-ceramide A (C24) [Golgi] -> 0.894264 inositol-P-ceramide backbone [Golgi] + 0.284483 C18:0 chain [cytoplasm] + 0.368644 C24:0 chain [cytoplasm] | several | - | - | -
r_1454: inositol-P-ceramide A (C26) [Golgi] SLIME rxn | inositol-P-ceramide A (C26) [Golgi] -> 0.922318 inositol-P-ceramide backbone [Golgi] + 0.284483 C18:0 chain [cytoplasm] + 0.396698 C26:0 chain [cytoplasm] | several | - | - | -
r_1455: inositol-P-ceramide B (C24) [Golgi] SLIME rxn | inositol-P-ceramide B (C24) [Golgi] -> 0.910264 inositol-P-ceramide backbone [Golgi] + 0.284483 C18:0 chain [cytoplasm] + 0.368644 C24:0 chain [cytoplasm] | several | - | - | -
r_1456: inositol-P-ceramide B (C26) [Golgi] SLIME rxn | inositol-P-ceramide B (C26) [Golgi] -> 0.938317 inositol-P-ceramide backbone [Golgi] + 0.284483 C18:0 chain [cytoplasm] + 0.396698 C26:0 chain [cytoplasm] | several | - | - | -
r_1457: inositol-P-ceramide D (C24) [Golgi] SLIME rxn | inositol-P-ceramide D (C24) [Golgi] -> 0.942262 inositol-P-ceramide backbone [Golgi] + 0.284483 C18:0 chain [cytoplasm] + 0.368644 C24:0 chain [cytoplasm] | several | - | - | -
r_1458: inositol-P-ceramide D (C26) [Golgi] SLIME rxn | inositol-P-ceramide D (C26) [Golgi] -> 0.970316 inositol-P-ceramide backbone [Golgi] + 0.284483 C18:0 chain [cytoplasm] + 0.396698 C26:0 chain [cytoplasm] | several | - | - | -
r_1479: inositol phosphomannosylinositol phosphoceramide A (C24) [Golgi] SLIME rxn | inositol phosphomannosylinositol phosphoceramide A (C24) [Golgi] -> 1.29853 inositol phosphomannosylinositol phosphoceramide backbone [Golgi] + 0.284483 C18:0 chain [cytoplasm] + 0.368644 C24:0 chain [cytoplasm] | several | - | - | -
r_1480: inositol phosphomannosylinositol phosphoceramide A (C26) [Golgi] SLIME rxn | inositol phosphomannosylinositol phosphoceramide A (C26) [Golgi] -> 1.32658 inositol phosphomannosylinositol phosphoceramide backbone [Golgi] + 0.284483 C18:0 chain [cytoplasm] + 0.396698 C26:0 chain [cytoplasm] | several | - | - | -
r_1481: inositol phosphomannosylinositol phosphoceramide B' (C24) [Golgi] SLIME rxn | inositol phosphomannosylinositol phosphoceramide B' (C24) [Golgi] -> 1.31453 inositol phosphomannosylinositol phosphoceramide backbone [Golgi] + 0.284483 C18:0 chain [cytoplasm] + 0.368644 C24:0 chain [cytoplasm] | several | - | - | -
r_1482: inositol phosphomannosylinositol phosphoceramide B' (C26) [Golgi] SLIME rxn | inositol phosphomannosylinositol phosphoceramide B' (C26) [Golgi] -> 1.34258 inositol phosphomannosylinositol phosphoceramide backbone [Golgi] + 0.284483 C18:0 chain [cytoplasm] + 0.396698 C26:0 chain [cytoplasm] | several | - | - | -
r_1483: inositol phosphomannosylinositol phosphoceramide B (C24) [Golgi] SLIME rxn | inositol phosphomannosylinositol phosphoceramide B (C24) [Golgi] -> 1.31453 inositol phosphomannosylinositol phosphoceramide backbone [Golgi] + 0.284483 C18:0 chain [cytoplasm] + 0.368644 C24:0 chain [cytoplasm] | several | - | - | -
r_1484: inositol phosphomannosylinositol phosphoceramide B (C26) [Golgi] SLIME rxn | inositol phosphomannosylinositol phosphoceramide B (C26) [Golgi] -> 1.34258 inositol phosphomannosylinositol phosphoceramide backbone [Golgi] + 0.284483 C18:0 chain [cytoplasm] + 0.396698 C26:0 chain [cytoplasm] | several | - | - | -
r_1485: inositol phosphomannosylinositol phosphoceramide C (C24) [Golgi] SLIME rxn | inositol phosphomannosylinositol phosphoceramide C (C24) [Golgi] -> 1.33053 inositol phosphomannosylinositol phosphoceramide backbone [Golgi] + 0.284483 C18:0 chain [cytoplasm] + 0.368644 C24:0 chain [cytoplasm] | several | - | - | -
r_1486: inositol phosphomannosylinositol phosphoceramide C (C26) [Golgi] SLIME rxn | inositol phosphomannosylinositol phosphoceramide C (C26) [Golgi] -> 1.35858 inositol phosphomannosylinositol phosphoceramide backbone [Golgi] + 0.284483 C18:0 chain [cytoplasm] + 0.396698 C26:0 chain [cytoplasm] | several | - | - | -
r_1487: inositol phosphomannosylinositol phosphoceramide D (C24) [Golgi] SLIME rxn | inositol phosphomannosylinositol phosphoceramide D (C24) [Golgi] -> 1.34653 inositol phosphomannosylinositol phosphoceramide backbone [Golgi] + 0.284483 C18:0 chain [cytoplasm] + 0.368644 C24:0 chain [cytoplasm] | several | - | - | -
r_1488: inositol phosphomannosylinositol phosphoceramide D (C26) [Golgi] SLIME rxn | inositol phosphomannosylinositol phosphoceramide D (C26) [Golgi] -> 1.37458 inositol phosphomannosylinositol phosphoceramide backbone [Golgi] + 0.284483 C18:0 chain [cytoplasm] + 0.396698 C26:0 chain [cytoplasm] | several | - | - | -
r_1509: mannosylinositol phosphorylceramide B' (C24) [Golgi] SLIME rxn | mannosylinositol phosphorylceramide B' (C24) [Golgi] -> 1.07241 mannosylinositol phosphorylceramide backbone [Golgi] + 0.284483 C18:0 chain [cytoplasm] + 0.368644 C24:0 chain [cytoplasm] | several | - | - | -
r_1510: mannosylinositol phosphorylceramide B' (C26) [Golgi] SLIME rxn | mannosylinositol phosphorylceramide B' (C26) [Golgi] -> 1.10046 mannosylinositol phosphorylceramide backbone [Golgi] + 0.284483 C18:0 chain [cytoplasm] + 0.396698 C26:0 chain [cytoplasm] | several | - | - | -
r_1511: mannosylinositol phosphorylceramide C (C24) [Golgi] SLIME rxn | mannosylinositol phosphorylceramide C (C24) [Golgi] -> 1.08841 mannosylinositol phosphorylceramide backbone [Golgi] + 0.284483 C18:0 chain [cytoplasm] + 0.368644 C24:0 chain [cytoplasm] | several | - | - | -
r_1512: mannosylinositol phosphorylceramide C (C26) [Golgi] SLIME rxn | mannosylinositol phosphorylceramide C (C26) [Golgi] -> 1.11646 mannosylinositol phosphorylceramide backbone [Golgi] + 0.284483 C18:0 chain [cytoplasm] + 0.396698 C26:0 chain [cytoplasm] | several | - | - | -
r_1513: mannosylinositol phosphorylceramide A (C24) [Golgi] SLIME rxn | mannosylinositol phosphorylceramide A (C24) [Golgi] -> 1.05641 mannosylinositol phosphorylceramide backbone [Golgi] + 0.284483 C18:0 chain [cytoplasm] + 0.368644 C24:0 chain [cytoplasm] | several | - | - | -
r_1514: mannosylinositol phosphorylceramide A (C26) [Golgi] SLIME rxn | mannosylinositol phosphorylceramide A (C26) [Golgi] -> 1.08446 mannosylinositol phosphorylceramide backbone [Golgi] + 0.284483 C18:0 chain [cytoplasm] + 0.396698 C26:0 chain [cytoplasm] | several | - | - | -
r_1515: mannosylinositol phosphorylceramide B (C24) [Golgi] SLIME rxn | mannosylinositol phosphorylceramide B (C24) [Golgi] -> 1.07241 mannosylinositol phosphorylceramide backbone [Golgi] + 0.284483 C18:0 chain [cytoplasm] + 0.368644 C24:0 chain [cytoplasm] | several | - | - | -
r_1516: mannosylinositol phosphorylceramide B (C26) [Golgi] SLIME rxn | mannosylinositol phosphorylceramide B (C26) [Golgi] -> 1.10046 mannosylinositol phosphorylceramide backbone [Golgi] + 0.284483 C18:0 chain [cytoplasm] + 0.396698 C26:0 chain [cytoplasm] | several | - | - | -
r_1517: mannosylinositol phosphorylceramide D (C24) [Golgi] SLIME rxn | mannosylinositol phosphorylceramide D (C24) [Golgi] -> 1.1044 mannosylinositol phosphorylceramide backbone [Golgi] + 0.284483 C18:0 chain [cytoplasm] + 0.368644 C24:0 chain [cytoplasm] | several | - | - | -
r_1518: mannosylinositol phosphorylceramide D (C26) [Golgi] SLIME rxn | mannosylinositol phosphorylceramide D (C26) [Golgi] -> 1.13246 mannosylinositol phosphorylceramide backbone [Golgi] + 0.284483 C18:0 chain [cytoplasm] + 0.396698 C26:0 chain [cytoplasm] | several | - | - | -
r_3963: 1-phosphatidyl-1D-myo-inositol (1-16:0, 2-16:1) [cytoplasm] SLIME rxn | 1-phosphatidyl-1D-myo-inositol (1-16:0, 2-16:1) -> 0.809028 1-phosphatidyl-1D-myo-inositol backbone + 0.256429 C16:0 chain + 0.254413 C16:1 chain | cytoplasm | - | - | -
r_4063: lipid backbone pseudoreaction | 0.0069103 1-phosphatidyl-1D-myo-inositol backbone + 0.0265829 ergosterol + 0.0068058 ergosterol ester backbone + 0.0014801 fatty acid backbone + 0.0059508 phosphatidyl-L-serine backbone + 0.025783 phosphatidylcholine backbone + 0.0069293 phosphatidylethanolamine backbone + 0.0068571 triglyceride backbone -> lipid backbone | cytoplasm | - | - | -
r_3964: 1-phosphatidyl-1D-myo-inositol (1-16:1, 2-16:1) [cytoplasm] SLIME rxn | 1-phosphatidyl-1D-myo-inositol (1-16:1, 2-16:1) -> 0.807012 1-phosphatidyl-1D-myo-inositol backbone + 0.508826 C16:1 chain | cytoplasm | - | - | -
r_3965: 1-phosphatidyl-1D-myo-inositol (1-18:0, 2-16:1) [cytoplasm] SLIME rxn | 1-phosphatidyl-1D-myo-inositol (1-18:0, 2-16:1) -> 0.837082 1-phosphatidyl-1D-myo-inositol backbone + 0.254413 C16:1 chain + 0.284483 C18:0 chain | cytoplasm | - | - | -
r_3966: 1-phosphatidyl-1D-myo-inositol (1-18:1, 2-16:1) [cytoplasm] SLIME rxn | 1-phosphatidyl-1D-myo-inositol (1-18:1, 2-16:1) -> 0.835066 1-phosphatidyl-1D-myo-inositol backbone + 0.254413 C16:1 chain + 0.282467 C18:1 chain | cytoplasm | - | - | -
r_3967: 1-phosphatidyl-1D-myo-inositol (1-16:0, 2-18:1) [cytoplasm] SLIME rxn | 1-phosphatidyl-1D-myo-inositol (1-16:0, 2-18:1) -> 0.837082 1-phosphatidyl-1D-myo-inositol backbone + 0.256429 C16:0 chain + 0.282467 C18:1 chain | cytoplasm | - | - | -
r_3968: 1-phosphatidyl-1D-myo-inositol (1-16:1, 2-18:1) [cytoplasm] SLIME rxn | 1-phosphatidyl-1D-myo-inositol (1-16:1, 2-18:1) -> 0.835066 1-phosphatidyl-1D-myo-inositol backbone + 0.254413 C16:1 chain + 0.282467 C18:1 chain | cytoplasm | - | - | -
r_3969: 1-phosphatidyl-1D-myo-inositol (1-18:0, 2-18:1) [cytoplasm] SLIME rxn | 1-phosphatidyl-1D-myo-inositol (1-18:0, 2-18:1) -> 0.865136 1-phosphatidyl-1D-myo-inositol backbone + 0.284483 C18:0 chain + 0.282467 C18:1 chain | cytoplasm | - | - | -
r_3970: 1-phosphatidyl-1D-myo-inositol (1-18:1, 2-18:1) [cytoplasm] SLIME rxn | 1-phosphatidyl-1D-myo-inositol (1-18:1, 2-18:1) -> 0.86312 1-phosphatidyl-1D-myo-inositol backbone + 0.564934 C18:1 chain | cytoplasm | - | - | -
r_3971: ergosteryl palmitoleate [endoplasmic reticulum membrane] SLIME rxn | ergosteryl palmitoleate [endoplasmic reticulum membrane] -> 0.633054 ergosterol ester backbone [endoplasmic reticulum membrane] + 0.254413 C16:1 chain [cytoplasm] | several | - | - | -
r_3972: ergosteryl oleate [endoplasmic reticulum membrane] SLIME rxn | ergosteryl oleate [endoplasmic reticulum membrane] -> 0.661108 ergosterol ester backbone [endoplasmic reticulum membrane] + 0.282467 C18:1 chain [cytoplasm] | several | - | - | -
r_3975: palmitate [cytoplasm] SLIME rxn | palmitate -> 0.255421 fatty acid backbone + 0.256429 C16:0 chain | cytoplasm | - | - | -
r_3976: palmitoleate [cytoplasm] SLIME rxn | palmitoleate -> 0.253405 fatty acid backbone + 0.254413 C16:1 chain | cytoplasm | - | - | -
r_3977: stearate [cytoplasm] SLIME rxn | stearate -> 0.283475 fatty acid backbone + 0.284483 C18:0 chain | cytoplasm | - | - | -
r_3978: oleate [cytoplasm] SLIME rxn | oleate -> 0.281459 fatty acid backbone + 0.282467 C18:1 chain | cytoplasm | - | - | -
r_3979: phosphatidyl-L-serine (1-16:0, 2-16:1) [endoplasmic reticulum membrane] SLIME rxn | phosphatidyl-L-serine (1-16:0, 2-16:1) [endoplasmic reticulum membrane] -> 0.733964 phosphatidyl-L-serine backbone [endoplasmic reticulum membrane] + 0.256429 C16:0 chain [cytoplasm] + 0.254413 C16:1 chain [cytoplasm] | several | - | - | -
r_3980: phosphatidyl-L-serine (1-16:1, 2-16:1) [endoplasmic reticulum membrane] SLIME rxn | phosphatidyl-L-serine (1-16:1, 2-16:1) [endoplasmic reticulum membrane] -> 0.731948 phosphatidyl-L-serine backbone [endoplasmic reticulum membrane] + 0.508826 C16:1 chain [cytoplasm] | several | - | - | -
r_3981: phosphatidyl-L-serine (1-18:0, 2-16:1) [endoplasmic reticulum membrane] SLIME rxn | phosphatidyl-L-serine (1-18:0, 2-16:1) [endoplasmic reticulum membrane] -> 0.762018 phosphatidyl-L-serine backbone [endoplasmic reticulum membrane] + 0.254413 C16:1 chain [cytoplasm] + 0.284483 C18:0 chain [cytoplasm] | several | - | - | -
r_3982: phosphatidyl-L-serine (1-18:1, 2-16:1) [endoplasmic reticulum membrane] SLIME rxn | phosphatidyl-L-serine (1-18:1, 2-16:1) [endoplasmic reticulum membrane] -> 0.760002 phosphatidyl-L-serine backbone [endoplasmic reticulum membrane] + 0.254413 C16:1 chain [cytoplasm] + 0.282467 C18:1 chain [cytoplasm] | several | - | - | -
r_3983: phosphatidyl-L-serine (1-16:0, 2-18:1) [endoplasmic reticulum membrane] SLIME rxn | phosphatidyl-L-serine (1-16:0, 2-18:1) [endoplasmic reticulum membrane] -> 0.762018 phosphatidyl-L-serine backbone [endoplasmic reticulum membrane] + 0.256429 C16:0 chain [cytoplasm] + 0.282467 C18:1 chain [cytoplasm] | several | - | - | -
r_3984: phosphatidyl-L-serine (1-16:1, 2-18:1) [endoplasmic reticulum membrane] SLIME rxn | phosphatidyl-L-serine (1-16:1, 2-18:1) [endoplasmic reticulum membrane] -> 0.760002 phosphatidyl-L-serine backbone [endoplasmic reticulum membrane] + 0.254413 C16:1 chain [cytoplasm] + 0.282467 C18:1 chain [cytoplasm] | several | - | - | -
r_3985: phosphatidyl-L-serine (1-18:0, 2-18:1) [endoplasmic reticulum membrane] SLIME rxn | phosphatidyl-L-serine (1-18:0, 2-18:1) [endoplasmic reticulum membrane] -> 0.790072 phosphatidyl-L-serine backbone [endoplasmic reticulum membrane] + 0.284483 C18:0 chain [cytoplasm] + 0.282467 C18:1 chain [cytoplasm] | several | - | - | -
r_3986: phosphatidyl-L-serine (1-18:1, 2-18:1) [endoplasmic reticulum membrane] SLIME rxn | phosphatidyl-L-serine (1-18:1, 2-18:1) [endoplasmic reticulum membrane] -> 0.788056 phosphatidyl-L-serine backbone [endoplasmic reticulum membrane] + 0.564934 C18:1 chain [cytoplasm] | several | - | - | -
r_3988: phosphatidylcholine (1-16:0, 2-16:1) [endoplasmic reticulum membrane] SLIME rxn | phosphatidylcholine (1-16:0, 2-16:1) [endoplasmic reticulum membrane] -> 0.732035 phosphatidylcholine backbone [endoplasmic reticulum membrane] + 0.256429 C16:0 chain [cytoplasm] + 0.254413 C16:1 chain [cytoplasm] | several | - | - | -
r_3989: phosphatidylcholine (1-16:1, 2-16:1) [endoplasmic reticulum membrane] SLIME rxn | phosphatidylcholine (1-16:1, 2-16:1) [endoplasmic reticulum membrane] -> 0.730019 phosphatidylcholine backbone [endoplasmic reticulum membrane] + 0.508826 C16:1 chain [cytoplasm] | several | - | - | -
r_3990: phosphatidylcholine (1-18:0, 2-16:1) [endoplasmic reticulum membrane] SLIME rxn | phosphatidylcholine (1-18:0, 2-16:1) [endoplasmic reticulum membrane] -> 0.744089 phosphatidylcholine backbone [endoplasmic reticulum membrane] + 0.254413 C16:1 chain [cytoplasm] + 0.284483 C18:0 chain [cytoplasm] | several | - | - | -
r_3991: phosphatidylcholine (1-18:1, 2-16:1) [endoplasmic reticulum membrane] SLIME rxn | phosphatidylcholine (1-18:1, 2-16:1) [endoplasmic reticulum membrane] -> 0.742074 phosphatidylcholine backbone [endoplasmic reticulum membrane] + 0.254413 C16:1 chain [cytoplasm] + 0.282467 C18:1 chain [cytoplasm] | several | - | - | -
r_3992: phosphatidylcholine (1-16:0, 2-18:1) [endoplasmic reticulum membrane] SLIME rxn | phosphatidylcholine (1-16:0, 2-18:1) [endoplasmic reticulum membrane] -> 0.760089 phosphatidylcholine backbone [endoplasmic reticulum membrane] + 0.256429 C16:0 chain [cytoplasm] + 0.282467 C18:1 chain [cytoplasm] | several | - | - | -
r_3993: phosphatidylcholine (1-16:1, 2-18:1) [endoplasmic reticulum membrane] SLIME rxn | phosphatidylcholine (1-16:1, 2-18:1) [endoplasmic reticulum membrane] -> 0.758073 phosphatidylcholine backbone [endoplasmic reticulum membrane] + 0.254413 C16:1 chain [cytoplasm] + 0.282467 C18:1 chain [cytoplasm] | several | - | - | -
r_3994: phosphatidylcholine (1-18:0, 2-18:1) [endoplasmic reticulum membrane] SLIME rxn | phosphatidylcholine (1-18:0, 2-18:1) [endoplasmic reticulum membrane] -> 0.772143 phosphatidylcholine backbone [endoplasmic reticulum membrane] + 0.284483 C18:0 chain [cytoplasm] + 0.282467 C18:1 chain [cytoplasm] | several | - | - | -
r_3995: phosphatidylcholine (1-18:1, 2-18:1) [endoplasmic reticulum membrane] SLIME rxn | phosphatidylcholine (1-18:1, 2-18:1) [endoplasmic reticulum membrane] -> 0.770127 phosphatidylcholine backbone [endoplasmic reticulum membrane] + 0.564934 C18:1 chain [cytoplasm] | several | - | - | -
r_3997: phosphatidylethanolamine (1-16:0, 2-16:1) [endoplasmic reticulum membrane] SLIME rxn | phosphatidylethanolamine (1-16:0, 2-16:1) [endoplasmic reticulum membrane] -> 0.689954 phosphatidylethanolamine backbone [endoplasmic reticulum membrane] + 0.256429 C16:0 chain [cytoplasm] + 0.254413 C16:1 chain [cytoplasm] | several | - | - | -
r_3998: phosphatidylethanolamine (1-16:1, 2-16:1) [endoplasmic reticulum membrane] SLIME rxn | phosphatidylethanolamine (1-16:1, 2-16:1) [endoplasmic reticulum membrane] -> 0.687939 phosphatidylethanolamine backbone [endoplasmic reticulum membrane] + 0.508826 C16:1 chain [cytoplasm] | several | - | - | -
r_3999: phosphatidylethanolamine (1-18:0, 2-16:1) [endoplasmic reticulum membrane] SLIME rxn | phosphatidylethanolamine (1-18:0, 2-16:1) [endoplasmic reticulum membrane] -> 0.718008 phosphatidylethanolamine backbone [endoplasmic reticulum membrane] + 0.254413 C16:1 chain [cytoplasm] + 0.284483 C18:0 chain [cytoplasm] | several | - | - | -
r_4000: phosphatidylethanolamine (1-18:1, 2-16:1) [endoplasmic reticulum membrane] SLIME rxn | phosphatidylethanolamine (1-18:1, 2-16:1) [endoplasmic reticulum membrane] -> 0.715992 phosphatidylethanolamine backbone [endoplasmic reticulum membrane] + 0.254413 C16:1 chain [cytoplasm] + 0.282467 C18:1 chain [cytoplasm] | several | - | - | -
r_4001: phosphatidylethanolamine (1-16:0, 2-18:1) [endoplasmic reticulum membrane] SLIME rxn | phosphatidylethanolamine (1-16:0, 2-18:1) [endoplasmic reticulum membrane] -> 0.718008 phosphatidylethanolamine backbone [endoplasmic reticulum membrane] + 0.256429 C16:0 chain [cytoplasm] + 0.282467 C18:1 chain [cytoplasm] | several | - | - | -
r_4002: phosphatidylethanolamine (1-16:1, 2-18:1) [endoplasmic reticulum membrane] SLIME rxn | phosphatidylethanolamine (1-16:1, 2-18:1) [endoplasmic reticulum membrane] -> 0.715992 phosphatidylethanolamine backbone [endoplasmic reticulum membrane] + 0.254413 C16:1 chain [cytoplasm] + 0.282467 C18:1 chain [cytoplasm] | several | - | - | -
r_4003: phosphatidylethanolamine (1-18:0, 2-18:1) [endoplasmic reticulum membrane] SLIME rxn | phosphatidylethanolamine (1-18:0, 2-18:1) [endoplasmic reticulum membrane] -> 0.746062 phosphatidylethanolamine backbone [endoplasmic reticulum membrane] + 0.284483 C18:0 chain [cytoplasm] + 0.282467 C18:1 chain [cytoplasm] | several | - | - | -
r_4004: phosphatidylethanolamine (1-18:1, 2-18:1) [endoplasmic reticulum membrane] SLIME rxn | phosphatidylethanolamine (1-18:1, 2-18:1) [endoplasmic reticulum membrane] -> 0.744046 phosphatidylethanolamine backbone [endoplasmic reticulum membrane] + 0.564934 C18:1 chain [cytoplasm] | several | - | - | -
r_4006: triglyceride (1-16:0, 2-16:1, 3-16:0) [endoplasmic reticulum membrane] SLIME rxn | triglyceride (1-16:0, 2-16:1, 3-16:0) [endoplasmic reticulum membrane] -> 0.80532 triglyceride backbone [endoplasmic reticulum membrane] + 0.512858 C16:0 chain [cytoplasm] + 0.254413 C16:1 chain [cytoplasm] | several | - | - | -
r_4007: triglyceride (1-16:0, 2-18:1, 3-16:0) [endoplasmic reticulum membrane] SLIME rxn | triglyceride (1-16:0, 2-18:1, 3-16:0) [endoplasmic reticulum membrane] -> 0.833373 triglyceride backbone [endoplasmic reticulum membrane] + 0.512858 C16:0 chain [cytoplasm] + 0.282467 C18:1 chain [cytoplasm] | several | - | - | -
r_4008: triglyceride (1-16:1, 2-16:1, 3-16:0) [endoplasmic reticulum membrane] SLIME rxn | triglyceride (1-16:1, 2-16:1, 3-16:0) [endoplasmic reticulum membrane] -> 0.803304 triglyceride backbone [endoplasmic reticulum membrane] + 0.256429 C16:0 chain [cytoplasm] + 0.508826 C16:1 chain [cytoplasm] | several | - | - | -
r_4009: triglyceride (1-16:1, 2-18:1, 3-16:0) [endoplasmic reticulum membrane] SLIME rxn | triglyceride (1-16:1, 2-18:1, 3-16:0) [endoplasmic reticulum membrane] -> 0.831358 triglyceride backbone [endoplasmic reticulum membrane] + 0.256429 C16:0 chain [cytoplasm] + 0.254413 C16:1 chain [cytoplasm] + 0.282467 C18:1 chain [cytoplasm] | several | - | - | -
r_4010: triglyceride (1-18:0, 2-16:1, 3-16:0) [endoplasmic reticulum membrane] SLIME rxn | triglyceride (1-18:0, 2-16:1, 3-16:0) [endoplasmic reticulum membrane] -> 0.833373 triglyceride backbone [endoplasmic reticulum membrane] + 0.256429 C16:0 chain [cytoplasm] + 0.254413 C16:1 chain [cytoplasm] + 0.284483 C18:0 chain [cytoplasm] | several | - | - | -
r_4011: triglyceride (1-18:0, 2-18:1, 3-16:0) [endoplasmic reticulum membrane] SLIME rxn | triglyceride (1-18:0, 2-18:1, 3-16:0) [endoplasmic reticulum membrane] -> 0.861427 triglyceride backbone [endoplasmic reticulum membrane] + 0.256429 C16:0 chain [cytoplasm] + 0.284483 C18:0 chain [cytoplasm] + 0.282467 C18:1 chain [cytoplasm] | several | - | - | -
r_4012: triglyceride (1-18:1, 2-16:1, 3-16:0) [endoplasmic reticulum membrane] SLIME rxn | triglyceride (1-18:1, 2-16:1, 3-16:0) [endoplasmic reticulum membrane] -> 0.831358 triglyceride backbone [endoplasmic reticulum membrane] + 0.256429 C16:0 chain [cytoplasm] + 0.254413 C16:1 chain [cytoplasm] + 0.282467 C18:1 chain [cytoplasm] | several | - | - | -
r_4013: triglyceride (1-18:1, 2-18:1, 3-16:0) [endoplasmic reticulum membrane] SLIME rxn | triglyceride (1-18:1, 2-18:1, 3-16:0) [endoplasmic reticulum membrane] -> 0.859411 triglyceride backbone [endoplasmic reticulum membrane] + 0.256429 C16:0 chain [cytoplasm] + 0.564934 C18:1 chain [cytoplasm] | several | - | - | -
r_4014: triglyceride (1-16:0, 2-16:1, 3-16:1) [endoplasmic reticulum membrane] SLIME rxn | triglyceride (1-16:0, 2-16:1, 3-16:1) [endoplasmic reticulum membrane] -> 0.803304 triglyceride backbone [endoplasmic reticulum membrane] + 0.256429 C16:0 chain [cytoplasm] + 0.508826 C16:1 chain [cytoplasm] | several | - | - | -
r_4015: triglyceride (1-16:0, 2-18:1, 3-16:1) [endoplasmic reticulum membrane] SLIME rxn | triglyceride (1-16:0, 2-18:1, 3-16:1) [endoplasmic reticulum membrane] -> 0.831358 triglyceride backbone [endoplasmic reticulum membrane] + 0.256429 C16:0 chain [cytoplasm] + 0.254413 C16:1 chain [cytoplasm] + 0.282467 C18:1 chain [cytoplasm] | several | - | - | -
r_4016: triglyceride (1-16:1, 2-16:1, 3-16:1) [endoplasmic reticulum membrane] SLIME rxn | triglyceride (1-16:1, 2-16:1, 3-16:1) [endoplasmic reticulum membrane] -> 0.801288 triglyceride backbone [endoplasmic reticulum membrane] + 0.763239 C16:1 chain [cytoplasm] | several | - | - | -
r_4017: triglyceride (1-16:1, 2-18:1, 3-16:1) [endoplasmic reticulum membrane] SLIME rxn | triglyceride (1-16:1, 2-18:1, 3-16:1) [endoplasmic reticulum membrane] -> 0.829342 triglyceride backbone [endoplasmic reticulum membrane] + 0.508826 C16:1 chain [cytoplasm] + 0.282467 C18:1 chain [cytoplasm] | several | - | - | -
r_4018: triglyceride (1-18:0, 2-16:1, 3-16:1) [endoplasmic reticulum membrane] SLIME rxn | triglyceride (1-18:0, 2-16:1, 3-16:1) [endoplasmic reticulum membrane] -> 0.831358 triglyceride backbone [endoplasmic reticulum membrane] + 0.508826 C16:1 chain [cytoplasm] + 0.284483 C18:0 chain [cytoplasm] | several | - | - | -
r_4019: triglyceride (1-18:0, 2-18:1, 3-16:1) [endoplasmic reticulum membrane] SLIME rxn | triglyceride (1-18:0, 2-18:1, 3-16:1) [endoplasmic reticulum membrane] -> 0.859411 triglyceride backbone [endoplasmic reticulum membrane] + 0.254413 C16:1 chain [cytoplasm] + 0.284483 C18:0 chain [cytoplasm] + 0.282467 C18:1 chain [cytoplasm] | several | - | - | -
r_4020: triglyceride (1-18:1, 2-16:1, 3-16:1) [endoplasmic reticulum membrane] SLIME rxn | triglyceride (1-18:1, 2-16:1, 3-16:1) [endoplasmic reticulum membrane] -> 0.829342 triglyceride backbone [endoplasmic reticulum membrane] + 0.508826 C16:1 chain [cytoplasm] + 0.282467 C18:1 chain [cytoplasm] | several | - | - | -
r_4021: triglyceride (1-18:1, 2-18:1, 3-16:1) [endoplasmic reticulum membrane] SLIME rxn | triglyceride (1-18:1, 2-18:1, 3-16:1) [endoplasmic reticulum membrane] -> 0.857395 triglyceride backbone [endoplasmic reticulum membrane] + 0.254413 C16:1 chain [cytoplasm] + 0.564934 C18:1 chain [cytoplasm] | several | - | - | -
r_4022: triglyceride (1-16:0, 2-16:1, 3-18:0) [endoplasmic reticulum membrane] SLIME rxn | triglyceride (1-16:0, 2-16:1, 3-18:0) [endoplasmic reticulum membrane] -> 0.833373 triglyceride backbone [endoplasmic reticulum membrane] + 0.256429 C16:0 chain [cytoplasm] + 0.254413 C16:1 chain [cytoplasm] + 0.284483 C18:0 chain [cytoplasm] | several | - | - | -
r_4023: triglyceride (1-16:0, 2-18:1, 3-18:0) [endoplasmic reticulum membrane] SLIME rxn | triglyceride (1-16:0, 2-18:1, 3-18:0) [endoplasmic reticulum membrane] -> 0.861427 triglyceride backbone [endoplasmic reticulum membrane] + 0.256429 C16:0 chain [cytoplasm] + 0.284483 C18:0 chain [cytoplasm] + 0.282467 C18:1 chain [cytoplasm] | several | - | - | -
r_4024: triglyceride (1-16:1, 2-16:1, 3-18:0) [endoplasmic reticulum membrane] SLIME rxn | triglyceride (1-16:1, 2-16:1, 3-18:0) [endoplasmic reticulum membrane] -> 0.831358 triglyceride backbone [endoplasmic reticulum membrane] + 0.508826 C16:1 chain [cytoplasm] + 0.284483 C18:0 chain [cytoplasm] | several | - | - | -
r_4025: triglyceride (1-16:1, 2-18:1, 3-18:0) [endoplasmic reticulum membrane] SLIME rxn | triglyceride (1-16:1, 2-18:1, 3-18:0) [endoplasmic reticulum membrane] -> 0.859411 triglyceride backbone [endoplasmic reticulum membrane] + 0.254413 C16:1 chain [cytoplasm] + 0.284483 C18:0 chain [cytoplasm] + 0.282467 C18:1 chain [cytoplasm] | several | - | - | -
r_4026: triglyceride (1-18:0, 2-16:1, 3-18:0) [endoplasmic reticulum membrane] SLIME rxn | triglyceride (1-18:0, 2-16:1, 3-18:0) [endoplasmic reticulum membrane] -> 0.861427 triglyceride backbone [endoplasmic reticulum membrane] + 0.254413 C16:1 chain [cytoplasm] + 0.568965 C18:0 chain [cytoplasm] | several | - | - | -
r_4027: triglyceride (1-18:0, 2-18:1, 3-18:0) [endoplasmic reticulum membrane] SLIME rxn | triglyceride (1-18:0, 2-18:1, 3-18:0) [endoplasmic reticulum membrane] -> 0.889481 triglyceride backbone [endoplasmic reticulum membrane] + 0.568965 C18:0 chain [cytoplasm] + 0.282467 C18:1 chain [cytoplasm] | several | - | - | -
r_4028: triglyceride (1-18:1, 2-16:1, 3-18:0) [endoplasmic reticulum membrane] SLIME rxn | triglyceride (1-18:1, 2-16:1, 3-18:0) [endoplasmic reticulum membrane] -> 0.859411 triglyceride backbone [endoplasmic reticulum membrane] + 0.254413 C16:1 chain [cytoplasm] + 0.284483 C18:0 chain [cytoplasm] + 0.282467 C18:1 chain [cytoplasm] | several | - | - | -
r_4029: triglyceride (1-18:1, 2-18:1, 3-18:0) [endoplasmic reticulum membrane] SLIME rxn | triglyceride (1-18:1, 2-18:1, 3-18:0) [endoplasmic reticulum membrane] -> 0.887465 triglyceride backbone [endoplasmic reticulum membrane] + 0.284483 C18:0 chain [cytoplasm] + 0.564934 C18:1 chain [cytoplasm] | several | - | - | -
r_4030: triglyceride (1-16:0, 2-16:1, 3-18:1) [endoplasmic reticulum membrane] SLIME rxn | triglyceride (1-16:0, 2-16:1, 3-18:1) [endoplasmic reticulum membrane] -> 0.831358 triglyceride backbone [endoplasmic reticulum membrane] + 0.256429 C16:0 chain [cytoplasm] + 0.254413 C16:1 chain [cytoplasm] + 0.282467 C18:1 chain [cytoplasm] | several | - | - | -
r_4031: triglyceride (1-16:0, 2-18:1, 3-18:1) [endoplasmic reticulum membrane] SLIME rxn | triglyceride (1-16:0, 2-18:1, 3-18:1) [endoplasmic reticulum membrane] -> 0.859411 triglyceride backbone [endoplasmic reticulum membrane] + 0.256429 C16:0 chain [cytoplasm] + 0.564934 C18:1 chain [cytoplasm] | several | - | - | -